# Cardiolipin Biosynthesis CL(15:0/18:0/a-25:0/a-25:0) (SMP0299874, PW305517)

Organism: Mus musculus
Category: Metabolite Pathway / Metabolic
Propagated by homology from PW223542

## Description
Cardiolipin (CL) is an important component of the inner mitochondrial membrane where it constitutes about 20% of the total lipid composition. It is essential for the optimal function of numerous enzymes that are involved in mitochondrial energy metabolism (Wikipedia). Cardiolipin biosynthesis occurs mainly in the mitochondria, but there also exists an alternative synthesis route for CDP-diacylglycerol that takes place in the endoplasmic reticulum. This second route may supplement this pathway. All membrane-localized enzymes are coloured dark green in the image. First, dihydroxyacetone phosphate (or glycerone phosphate) from glycolysis is used by the cytosolic enzyme glycerol-3-phosphate dehydrogenase [NAD(+)] to synthesize sn-glycerol 3-phosphate. Second, the mitochondrial outer membrane enzyme glycerol-3-phosphate acyltransferase esterifies an acyl-group to the sn-1 position of sn-glycerol 3-phosphate to form 1-acyl-sn-glycerol 3-phosphate (lysophosphatidic acid or LPA). Third, the enzyme 1-acyl-sn-glycerol-3-phosphate acyltransferase converts LPA into phosphatidic acid (PA or 1,2-diacyl-sn-glycerol 3-phosphate) by esterifying an acyl-group to the sn-2 position of the glycerol backbone. PA is then transferred to the inner mitochondrial membrane to continue cardiolipin synthesis. Fourth, magnesium-dependent phosphatidate cytidylyltransferase catalyzes the conversion of PA into CDP-diacylglycerol. Fifth, CDP-diacylglycerol--glycerol-3-phosphate 3-phosphatidyltransferase synthesizes phosphatidylglycerophosphate (PGP). Sixth, phosphatidylglycerophosphatase and protein-tyrosine phosphatase dephosphorylates PGP to form phosphatidylglycerol (PG). Last, cardiolipin synthase catalyzes the synthesis of cardiolipin by transferring a phosphatidyl group from a second CDP-diacylglycerol to PG. It requires a divalent metal cation cofactor.

## Reactions among these elements
1. Dihydroxyacetone phosphate + NADH => Glycerol 3-phosphate + NAD; catalyst: Glycerol-3-phosphate dehydrogenase [NAD(+)], cytoplasmic (Gpd1)
2. CDP-DG(15:0/15:0) + Glycerol 3-phosphate => PGP(15:0/15:0) + Cytidine monophosphate; catalyst: CDP-diacylglycerol--glycerol-3-phosphate 3-phosphatidyltransferase, mitochondrial

## Proteins
Glycerol-3-phosphate dehydrogenase [NAD(+)], cytoplasmic (Gpd1, P13707); Glycerol-3-phosphate dehydrogenase [NAD(+)], cytoplasmic (Gpd1, Q5DTS5); 1-Acyl-sn-glycerol-3-phosphate acyltransferase epsilon (Agpat5, Q9D1E8); 1-acyl-sn-glycerol-3-phosphate acyltransferase epsilon (Agpat5, Q8CGN6); Phosphatidate cytidylyltransferase 2 (Cds2, Q99L43); Phosphatidate cytidylyltransferase 2 (Cds2, Q6NSU1); CDP-diacylglycerol--glycerol-3-phosphate 3-phosphatidyltransferase, mitochondrial (Pgs1, Q8BHF7); CDP-diacylglycerol--glycerol-3-phosphate 3-phosphatidyltransferase, mitochondrial (Pgs1, Q8R4R7); Phosphatidylglycerophosphatase and protein-tyrosine phosphatase 1 (Ptpmt1, Q66GT5); Phosphatidylglycerophosphatase and protein-tyrosine phosphatase 1 (Ptpmt1, Q9D622); Glycerol-3-phosphate acyltransferase; Cardiolipin synthase

## Genes in the diagram
Gpam, Crls1

## Metabolites
CDP-DG(15:0/15:0); Coenzyme A; Cytidine monophosphate; Cytidine triphosphate; Dihydroxyacetone phosphate; Glycerol 3-phosphate; Hydrogen Ion; LysoPA(15:0/0:0); NAD; NADH; Oleoyl-CoA; PA(15:0/15:0); PG(16:0/16:0); PGP(15:0/15:0); Phosphate; Pyrophosphate; Tetradecanoyl-CoA ; Water

## References
PMID 3027100, PMID 3755721, PMID 3015943, PMID 1721057, PMID 16682971, PMID 16141072